Galactose metabolism in [Bacteroides] sp. CAG:709 (metagenomic species pangenome msp_0416)
Subsystem of Gut microbiome atlas model msp_0416, a genome-scale metabolic model of [Bacteroides] sp. CAG:709 (metagenomic species pangenome msp_0416). It holds 18 reactions.
The model file names no subsystems; reactions are grouped by the subsystem or pathway that their identifiers have in BiGG, VMH, KEGG or MetaCyc, so a group may be only a fragment of its pathway.

reaction | equation | compartment | EC | gene rule | PMID
rxn00214: UDPglucose 4-epimerase | UDP-glucose <=> UDP-galactose | cytosol | 5.1.3.2 | - | -
rxn00701: UDPglucose:alpha-D-galactose-1-phosphate uridylyltransferase | UDP-glucose + D-Galactose 1-phosphate <=> UDP-galactose + Glucose-1-phosphate | cytosol | 2.7.7.12 | - | -
rxn00783: 2-Dehydro-3-deoxy-D-galactonate-6-phosphate | 2-Dehydro-3-deoxy-D-galactonate 6-phosphate <=> Pyruvate + Glyceraldehyde3-phosphate | cytosol | 4.1.2.21 | - | -
rxn00819: Galactosylglycerol galactohydrolase | H2O + Galactosylglycerol => Glycerol + Galactose | cytosol | 3.2.1.22 | - | -
rxn00808: ATP:D-galactose 1-phosphotransferase | ATP + Galactose => ADP + D-Galactose 1-phosphate | cytosol | 2.7.1.6 | - | -
rxn00890: 1-alpha-D-Galactosyl-myo-inositol galactohydrolase | H2O + Galactinol => Galactose + L-Inositol | cytosol | 3.2.1.22 | - | -
rxn00977: Epimelibiose galactohydrolase | H2O + Epimelibiose => Galactose + D-Mannose | cytosol | 3.2.1.22 | - | -
rxn02093: Melibiitol galactohydrolase | H2O + Melibiitol => Galactose + Sorbitol | cytosol | 3.2.1.22 | - | -
rxn02596: a-galactosidase (stachyose) | H2O + Stachyose => Galactose + Melitose | cytosol | 3.2.1.22 | - | -
rxn00818: Raffinose galactohydrolase | H2O + Melitose => Sucrose + Galactose | cytosol | 3.2.1.22 | - | -
rxn00575: alpha-D-Glucoside glucohydrolase | H2O + Sucrose => D-Glucose + D-Fructose | cytosol | 3.2.1.20, 3.2.1.26, 3.2.1.48 | - | -
rxn03838 | H2O + Manninotriose => Galactose + Melibiose | cytosol | 3.2.1.22 | - | -
rxn00817: alpha-D-Glucoside glucohydrolase | H2O + Melibiose => D-Glucose + Galactose | cytosol | 3.2.1.20, 3.2.1.22 | - | -
rxn03856: Galactitol-1-phosphate:NAD oxidoreductase | NAD + Galactitol 1-phosphate <=> NADH + H+ + D-Tagatose 6-phosphate | cytosol | 1.1.1.251 | - | -
rxn02314: ATP:D-tagatose-6-phosphate 1-phosphotransferase | ATP + D-Tagatose 6-phosphate => ADP + D-Tagatose 1,6-biphosphate | cytosol | 2.7.1.11, 2.7.1.144, 2.7.1.145, 2.7.1.56 | - | -
rxn02317: ITP:D-Tagatose 6-phosphate 1-phosphotransferase | ITP + D-Tagatose 6-phosphate <=> IDP + D-Tagatose 1,6-biphosphate | cytosol | 2.7.1.11 | - | -
rxn02315: CTP:D-Tagatose 6-phosphate 1-phosphotransferase | CTP + D-Tagatose 6-phosphate => CDP + D-Tagatose 1,6-biphosphate | cytosol | 2.7.1.11 | - | -
rxn02316: UTP:D-Tagatose 6-phosphate 1-phosphotransferase | UTP + D-Tagatose 6-phosphate => UDP + D-Tagatose 1,6-biphosphate | cytosol | 2.7.1.11 | - | -